AGORA2 Bacillus atrophaeus Detrick 2: Pyrimidine synthesis
Organism: Bacillus atrophaeus Detrick 2
21 reactions and 17 genes.

- 2 ATP + L-glutamine + Water + Bicarbonate → 2 ADP + Carbamoyl phosphate + L-glutamate + 2 proton + hydrogenphosphate in the cytosol. Carbamoyl-Phosphate Synthase (Glutamine-Hydrolysing) (EC 6.3.5.5), encoded by 720557.3.1080_4.peg or 720557.3.1081_1.peg or 720557.3.3733_4.peg or 720557.3.3734_1.peg. Rhea 18636; KEGG R00575; MetaNetX MNXR96485.
- L-aspartate + Carbamoyl phosphate → N-Carbamoyl-L-aspartate + proton + hydrogenphosphate in the cytosol. aspartate carbamoyltransferase (EC 2.1.3.2), encoded by 720557.3.3731_5.peg. Rhea 20016; KEGG R01397; MetaNetX MNXR96080.
- (S)-dihydroorotate + Water ⇌ N-Carbamoyl-L-aspartate + proton in the cytosol. Dihydroorotase (EC 3.5.2.3), encoded by 720557.3.3732_6.peg. Rhea 24299; KEGG R01993; MetaNetX MNXR97428.
- ATP + L-glutamine + Water + UTP → ADP + CTP + L-glutamate + 2 proton + hydrogenphosphate in the cytosol. CTP Synthase (Glutamine) (EC 6.3.4.2), encoded by 720557.3.1568_19.peg. Rhea 26429; KEGG R00573; MetaNetX MNXR96945.
- Orotate + 5-Phospho-alpha-D-ribose 1-diphosphate → Orotidine 5-phosphate + Diphosphate in the cytosol. Orotidine-5-phosphate pyrophosphate phosphoribosyltransferase (EC 2.4.2.10), encoded by 720557.3.3738_13.peg. MetaNetX MNXR69599.
- proton + Orotidine 5-phosphate → Carbon dioxide + UMP in the cytosol. Orotidine-5-Phosphate Decarboxylase (EC 4.1.1.23), encoded by 720557.3.3737_14.peg. Rhea 11599; KEGG R00965; MetaNetX MNXR102190.
- ATP + Uridine → ADP + proton + UMP in the cytosol. Uridine Kinase (ATP:Uridine) (EC 2.7.1.213, 2.7.1.48), encoded by BATRDET2_RS03875 or udk. KEGG R00964; MetaNetX MNXR105162.
- Cytidine + dCTP → CMP + dCDP + proton in the cytosol. cytidine kinase (dCTP:Cytidine) (EC 2.7.1.48), encoded by BATRDET2_RS03875. MetaNetX MNXR73903.
- Cytidine + dUTP → CMP + dUDP + proton in the cytosol. cytidine kinase (dUTP:Cytidine) (EC 2.7.1.48), encoded by BATRDET2_RS03875. MetaNetX MNXR73904.
- Cytidine + dATP → CMP + dADP + proton in the cytosol. cytidine kinase (dATP:Cytidine) (EC 2.7.1.48), encoded by BATRDET2_RS03875. MetaNetX MNXR59265.
- Cytidine + dGTP → CMP + dGDP + proton in the cytosol. cytidine kinase (dGTP:Cytidine) (EC 2.7.1.48), encoded by BATRDET2_RS03875. MetaNetX MNXR73843.
- Cytidine + dTTP → CMP + dTDP + proton in the cytosol. cytidine kinase (dTTP:Cytidine) (EC 2.7.1.48), encoded by BATRDET2_RS03875. MetaNetX MNXR73844.
- GTP + Uridine → GDP + proton + UMP in the cytosol. uridine kinase (GTP:Uridine) (EC 2.7.1.48), encoded by BATRDET2_RS03875 or udk. KEGG R00968; MetaNetX MNXR105163.
- ITP(3-) + Uridine → proton + IDP(3-) + UMP in the cytosol. uridine kinase (ITP:Uridine) (EC 2.7.1.48), encoded by BATRDET2_RS03875 or udk. KEGG R00970; MetaNetX MNXR105164.
- Uridine + UTP → proton + UDP + UMP in the cytosol. uridine kinase (UTP:Uridine) (EC 2.7.1.48), encoded by BATRDET2_RS03875. MetaNetX MNXR73712.
- dCTP + Uridine → dCDP + proton + UMP in the cytosol. uridine kinase (dCTP:Uridine) (EC 2.7.1.48), encoded by BATRDET2_RS03875. MetaNetX MNXR73895.
- dUTP + Uridine → dUDP + proton + UMP in the cytosol. uridine kinase (dUTP:Uridine) (EC 2.7.1.48), encoded by BATRDET2_RS03875. MetaNetX MNXR73896.
- dATP + Uridine → dADP + proton + UMP in the cytosol. uridine kinase (dATP:Uridine) (EC 2.7.1.48), encoded by BATRDET2_RS03875. MetaNetX MNXR59266.
- dGTP + Uridine → dGDP + proton + UMP in the cytosol. uridine kinase (dGTP:Uridine) (EC 2.7.1.48), encoded by BATRDET2_RS03875. MetaNetX MNXR73814.
- dTTP + Uridine → dTDP + proton + UMP in the cytosol. uridine kinase (dTTP:Uridine) (EC 2.7.1.48), encoded by BATRDET2_RS03875. MetaNetX MNXR73845.
- alpha-D-Ribose 5-phosphate + uracil ⇌ Water + Pseudouridine 5-phosphate in the cytosol. yUMP synthetase (EC 4.2.1.70), encoded by (BATRDET2_RS15405 and BATRDET2_RS09230) or unknown genes and (rluB or BATRDET2_RS14735) and BATRDET2_RS17620 and BATRDET2_RS13010). MetaNetX MNXR70083.